Vitamin B12 metabolism in Pseudomonas aeruginosa CI27
Subsystem of AGORA2 Pseudomonas aeruginosa CI27, a genome-scale metabolic model of Pseudomonas aeruginosa CI27, version 2.01. It holds 33 reactions and 32 genes.
Reactions are grouped by the subsystem they have in other AGORA2 strains.

- ATP + Cobinamide + H+ <-> Adenosyl cobinamide + triphosphate(5-) in the cytoplasm. Cobinamide adenyltransferase (EC 2.5.1.17), encoded by PACI27_RS20015.
- Adenosyl cobinamide + ATP -> Adenosyl cobinamide phosphate + ADP + H+ in the cytoplasm. Adenosyl cobinamide kinase (EC 2.7.1.156), encoded by PACI27_RS19985.
- Adenosyl cobinamide phosphate + GTP + H+ -> Adenosine-GDP-cobinamide + Diphosphate in the cytoplasm. Adenosyl cobinamide phosphate guanyltransferase (EC 2.7.1.156), encoded by 1163396.3.4003_35.peg.
- Adenosine-GDP-cobinamide + N1-(alpha-D-ribosyl)-5,6-dimethylbenzimidazole -> Adenosylcobalamin + GMP + H+ in the cytoplasm. Adenosylcobalamin 5-phosphate synthase (EC 3.1.3.73), encoded by 1163396.3.4000_37.peg.
- ATP + Cob(I)alamin + H+ <-> Adenosylcobalamin + triphosphate(5-) in the cytoplasm. cob(I)alamin adenosyltransferase (EC 2.5.1.17), no gene assigned.
- Adenosyl cobinamide + GTP -> Adenosyl cobinamide phosphate + GDP + H+ in the cytoplasm. Adenosyl cobinamide kinase (GTP) (EC 2.7.1.156), encoded by PACI27_RS19985.
- S-Adenosyl-L-methionine + cobalt-precorrin 3 -> S-Adenosyl-L-homocysteine + cobalt-precorrin 4 in the cytoplasm. precorrin-3B C17-methyltransferase (EC 2.1.1.131), encoded by 1163396.3.2163_9.peg or 1163396.3.2210_9.peg.
- S-Adenosyl-L-methionine + Precorrin 1 <-> S-Adenosyl-L-homocysteine + dihydrosirohydrochlorin in the cytoplasm. S adenosyl L methionine precorrin 1 C methyltransferase, encoded by PACI27_RS02755 or PACI27_RS17245 or PACI27_RS12715.
- S-Adenosyl-L-methionine + Uroporphyrinogen III <-> S-Adenosyl-L-homocysteine + H+ + Precorrin 1 in the cytoplasm. S adenosyl L methionine uroporphyrinogen III C methyltransferase, encoded by PACI27_RS02755 or PACI27_RS12715 or PACI27_RS17245.
- S-Adenosyl-L-methionine + dihydrosirohydrochlorin -> S-Adenosyl-L-homocysteine + H+ + Precorrin 3 A in the cytoplasm. precorrin-2 C20-methyltransferase (EC 2.1.1.130), encoded by 1163396.3.2209.peg.
- H+ + 0.5 O2 + Precorrin 3 A -> Precorrin 3B in the cytoplasm. Cobalamin biosynthesis protein CobG (EC 1.14.13.83), encoded by 1163396.3.2207_40.peg.
- S-Adenosyl-L-methionine + Precorrin 3B -> S-Adenosyl-L-homocysteine + 3 H+ + Precorrin 4 in the cytoplasm. precorrin-3B C17-methyltransferase (EC 2.1.1.131), encoded by 1163396.3.2163_9.peg or 1163396.3.2210_9.peg.
- S-Adenosyl-L-methionine + Precorrin 4 -> S-Adenosyl-L-homocysteine + H+ + Precorrin 5 in the cytoplasm. precorrin-4 C11-methyltransferase (EC 2.1.1.133), encoded by 1163396.3.2162.peg.
- dihydrosirohydrochlorin + NAD+ -> H+ + NADH + sirohydrochlorin in the cytoplasm. sirohydrochlorin dehydrogenase (NAD) (EC 1.3.1.76, 2.1.1.107), encoded by 1163396.3.2541_1_2.peg or 1163396.3.2541_1_2.peg or 1163396.3.3448_2.peg or 1163396.3.558_2.peg.
- Fe2+ + sirohydrochlorin -> 3 H+ + Siroheme in the cytoplasm. sirohydrochlorin ferrochelatase (EC 2.1.1.107, 1.3.1.76, 4.99.1.4), encoded by PACI27_RS12715.
- S-Adenosyl-L-methionine + Cobalt-precorrin-5b -> S-Adenosyl-L-homocysteine + cobalt-precorrin 6 in the cytoplasm. Precorrin-5 C1-methyltransferase, step 2, encoded by 1163396.3.2205_13.peg.
- cobalt-precorrin 6 + H+ + NADPH -> cobalt-dihydro-precorrin 6 + NADP+ in the cytoplasm. precorrin-6A reductase (EC 1.3.1.54), encoded by 1163396.3.2204_15.peg.
- 2 S-Adenosyl-L-methionine + cobalt-dihydro-precorrin 6 -> 2 S-Adenosyl-L-homocysteine + CO2 + cobalt-precorrin 8 + H+ in the cytoplasm. precorrin-6Y C5,15-methyltransferase (decarboxylating) (EC 2.1.1.132), encoded by 1163396.3.2206_21_17.peg.
- cobalt-precorrin 8 <-> Cobyrinate in the cytoplasm. precorrin-8X methylmutase (EC 5.4.1.2), encoded by 1163396.3.2208_24.peg.
- 2 ATP + Cobyrinate + 2 L-glutamine + H2O -> 2 ADP + Cob(II)yrinate a,c diamide + 2 L-glutamate + H+ + Diphosphate in the cytoplasm. Cob(II)yrinate a,c-diamide synthase (glutamine-hydrolysing) (EC 6.3.1.-), encoded by 1163396.3.4008_27.peg.
- 2 Cob(II)yrinate a,c diamide + NADH -> 2 Cob(I)yrinate a,c diamide + H+ + NAD+ in the cytoplasm. cob(II)yrinic acid a,c-diamide reductase (EC 1.16.8.1), encoded by PACI27_RS20005.
- ATP + Cob(I)yrinate a,c diamide + H+ -> Adenosyl cobyrinate diamide + triphosphate(5-) in the cytoplasm. cob(I)yrinic acid a,c-diamide adenosyltransferase (EC 2.5.1.17), encoded by 1163396.3.4009_31.peg or 1163396.3.4925_31.peg.
- Adenosyl cobyrinate diamide + 4 ATP + 4 L-glutamine + 4 H2O -> adenosyl-cobyric acid + 4 ADP + 4 L-glutamate + 4 H+ + 4 phosphate in the cytoplasm. adenosylcobyric acid synthase (glutamine-hydrolysing) (EC 6.3.5.10), encoded by 1163396.3.4004.peg.
- adenosyl-cobyric acid + D-1-Aminopropan-2-ol O-phosphate + ATP -> Adenosyl cobinamide phosphate + ADP + H+ + phosphate in the cytoplasm. adenosylcobinamide-phosphate synthase (EC 6.3.1.10), encoded by 1163396.3.4006_33.peg.
- 2 S-Adenosyl-L-methionine + Coproporphyrinogen III -> 2 CO2 + 2 5-Deoxyadenosine + 2 L-methionine + Protoporphyrinogen IX in the cytoplasm. Oxygen Independent coproporphyrinogen-III oxidase (EC 1.3.99.22), encoded by PACI27_RS18655.
- 3 Fumarate + Protoporphyrinogen IX -> Protoporphyrin + 3 Succinate in the cytoplasm. protoporphyrinogen oxidase (anaerobic) (EC 1.3.3.4), no gene assigned.
- H+ + NADPH + Precorrin 6A -> NADP+ + Precorrin 6B in the cytoplasm. precorrin-6A reductase (EC 1.3.1.54), encoded by 1163396.3.2204_15.peg.
- 2 S-Adenosyl-L-methionine + Precorrin 6B -> 2 S-Adenosyl-L-homocysteine + CO2 + 2 H+ + Precorrin 8 in the cytoplasm. precorrin-6Y C5,15-methyltransferase (decarboxylating) (EC 2.1.1.132), encoded by 1163396.3.2206_21_17.peg.
- H+ + Precorrin 8 -> Hydrogenobyrinate in the cytoplasm. precorrin-8X methylmutase (EC 5.4.1.2), encoded by 1163396.3.2208_24.peg.
- 2 ATP + 2 L-glutamine + H2O + Hydrogenobyrinate -> 2 ADP + 2 L-glutamate + H+ + Hydrogenobyrinate a,c diamide + Diphosphate in the cytoplasm. Hydrogenobyrinate  <=> Hydrogenobyrinate a,c diamide (EC 6.3.5.9, 6.3.5.11), encoded by 1163396.3.4008_27.peg.
- ATP + Co2+ + H2O + Hydrogenobyrinate a,c diamide -> ADP + Cob(II)yrinate a,c diamide + 3 H+ + phosphate in the cytoplasm. cobaltochelatase (EC 6.6.1.2), encoded by 1163396.3.2166_49.peg or 1163396.3.2169_48.peg or 1163396.3.2170_47.peg.
- N1-(5-Phospho-alpha-D-ribosyl)-5,6-dimethylbenzimidazole + H2O -> phosphate + N1-(alpha-D-ribosyl)-5,6-dimethylbenzimidazole in the cytoplasm. alpha-ribazole 5-phosphate phosphatase (EC 3.1.3.-), encoded by PACI27_RS19975 or WP_003109283.1.
- H+ + L-Threonine O-3-phosphate -> D-1-Aminopropan-2-ol O-phosphate + CO2 in the cytoplasm. threonine-phosphate decarboxylase (EC 4.1.1.81), encoded by 1163396.3.4005.peg.

Genes: 1163396.3.4003_35.peg, 1163396.3.4006_33.peg, 1163396.3.4004.peg, PACI27_RS19985, 1163396.3.4000_37.peg, PACI27_RS20015, 1163396.3.2166_49.peg, 1163396.3.2169_48.peg, 1163396.3.2170_47.peg, 1163396.3.2163_9.peg, 1163396.3.2210_9.peg, 1163396.3.2205_13.peg, 1163396.3.2206_21_17.peg, 1163396.3.2204_15.peg, 1163396.3.2208_24.peg, PACI27_RS18655, 1163396.3.4009_31.peg, 1163396.3.4925_31.peg, PACI27_RS20005, 1163396.3.4008_27.peg, PACI27_RS02755, PACI27_RS17245, PACI27_RS12715, 1163396.3.2162.peg, 1163396.3.2209.peg, 1163396.3.2207_40.peg, PACI27_RS19975, WP_003109283.1, 1163396.3.2541_1_2.peg, 1163396.3.3448_2.peg, 1163396.3.558_2.peg, 1163396.3.4005.peg